# Cardiolipin Biosynthesis CL(20:4(5Z,8Z,11Z,14Z)/18:0/18:2(9Z,12Z)/20:3(11Z,14Z,17Z)) (SMP0694744)

Organism: Rattus norvegicus
Category: Metabolite Pathway / Metabolic
Propagated by homology from SMP02

## Summary
Cardiolipin (CL) is an important component of the inner mitochondrial membrane where it constitutes about 20% of the total lipid composition. It is essential for the optimal function of numerous enzymes that are involved in mitochondrial energy metabolism (Wikipedia). Cardiolipin biosynthesis occurs mainly in the mitochondria, but there also exists an alternative synthesis route for CDP-diacylglycerol that takes place in the endoplasmic reticulum. This second route may supplement this pathway. All membrane-localized enzymes are coloured dark green in the image. First, dihydroxyacetone phosphate (or glycerone phosphate) from glycolysis is used by the cytosolic enzyme glycerol-3-phosphate dehydrogenase [NAD(+)] to synthesize sn-glycerol 3-phosphate. Second, the mitochondrial outer membrane enzyme glycerol-3-phosphate acyltransferase esterifies an acyl-group to the sn-1 position of sn-glycerol 3-phosphate to form 1-acyl-sn-glycerol 3-phosphate (lysophosphatidic acid or LPA). Third, the enzyme 1-acyl-sn-glycerol-3-phosphate acyltransferase converts LPA into phosphatidic acid (PA or 1,2-diacyl-sn-glycerol 3-phosphate) by esterifying an acyl-group to the sn-2 position of the glycerol backbone. PA is then transferred to the inner mitochondrial membrane to continue cardiolipin synthesis. Fourth, magnesium-dependent phosphatidate cytidylyltransferase catalyzes the conversion of PA into CDP-diacylglycerol. Fifth, CDP-diacylglycerol--glycerol-3-phosphate 3-phosphatidyltransferase synthesizes phosphatidylglycerophosphate (PGP). Sixth, phosphatidylglycerophosphatase and protein-tyrosine phosphatase dephosphorylates PGP to form phosphatidylglycerol (PG). Last, cardiolipin synthase catalyzes the synthesis of cardiolipin by transferring a phosphatidyl group from a second CDP-diacylglycerol to PG. It requires a divalent metal cation cofactor.

## References
PMID 15057822, PMID 22673903, PMID 15489334, PMID 15632090